Cardiolipin Biosynthesis CL(18:0/18:3(6Z,9Z,12Z)/18:3(9Z,12Z,15Z)/20:0) (SMP0084630, PW085648)

Organism: Caenorhabditis elegans
Category: Metabolic

Summary
Cardiolipin (CL) is an important component of the inner mitochondrial membrane where it constitutes about 20% of the total lipid composition. It is essential for the optimal function of numerous enzymes that are involved in mitochondrial energy metabolism (Wikipedia). Cardiolipin biosynthesis occurs mainly in the mitochondria, but there also exists an alternative synthesis route for CDP-diacylglycerol that takes place in the endoplasmic reticulum. This second route may supplement this pathway. All membrane-localized enzymes are coloured dark green in the image. First, dihydroxyacetone phosphate (or glycerone phosphate) from glycolysis is used by the cytosolic enzyme glycerol-3-phosphate dehydrogenase [NAD(+)] to synthesize sn-glycerol 3-phosphate. Second, the mitochondrial outer membrane enzyme glycerol-3-phosphate acyltransferase esterifies an acyl-group to the sn-1 position of sn-glycerol 3-phosphate to form 1-acyl-sn-glycerol 3-phosphate (lysophosphatidic acid or LPA). Third, the enzyme 1-acyl-sn-glycerol-3-phosphate acyltransferase converts LPA into phosphatidic acid (PA or 1,2-diacyl-sn-glycerol 3-phosphate) by esterifying an acyl-group to the sn-2 position of the glycerol backbone. PA is then transferred to the inner mitochondrial membrane to continue cardiolipin synthesis. Fourth, magnesium-dependent phosphatidate cytidylyltransferase catalyzes the conversion of PA into CDP-diacylglycerol. Fifth, CDP-diacylglycerol--glycerol-3-phosphate 3-phosphatidyltransferase synthesizes phosphatidylglycerophosphate (PGP). Sixth, phosphatidylglycerophosphatase and protein-tyrosine phosphatase dephosphorylates PGP to form phosphatidylglycerol (PG). Last, cardiolipin synthase catalyzes the synthesis of cardiolipin by transferring a phosphatidyl group from a second CDP-diacylglycerol to PG.

Reactions
1. NADH + Dihydroxyacetone phosphate + Hydrogen Ion => NAD + Glycerol 3-phosphate; catalyst: Glycerol-3-phosphate dehydrogenase [NAD(+)], cytoplasmic (gpdh-2)
2. Stearoyl-CoA + Glycerol 3-phosphate => Coenzyme A + LPA(18:0/0:0); catalyst: Probable glycerol-3-phosphate acyltransferase, mitochondrial (acl-6)
3. LPA(18:0/0:0) + gamma-Linolenoyl-CoA => Coenzyme A + PA(18:0/18:3(6Z,9Z,12Z)); catalyst: Putative 1-acyl-sn-glycerol-3-phosphate acyltransferase acl-1 (acl-1)
4. Transport: PA(18:0/18:3(6Z,9Z,12Z)) [Mitochondrial Outer Membrane] => PA(18:0/18:3(6Z,9Z,12Z)) [Mitochondrial Inner Membrane]
5. PA(18:0/18:3(6Z,9Z,12Z)) + Cytidine triphosphate => CDP-DG(18:0/18:3(6Z,9Z,12Z)) + Pyrophosphate; catalyst: Phosphatidate cytidylyltransferase (cdgs-1); EC 2.7.7.41
6. CDP-DG(18:0/18:3(6Z,9Z,12Z)) + Glycerol 3-phosphate => Cytidine monophosphate + PGP(18:0/18:3(6Z,9Z,12Z)); catalyst: CDP-diacylglycerol--glycerol-3-phosphate 3-phosphatidyltransferase (pgs-1); EC 2.7.8.5
7. Water + PGP(18:0/18:3(6Z,9Z,12Z)) => Phosphate + PG(18:0/18:3(6Z,9Z,12Z)); catalyst: Uncharacterized protein (F13D11.3)
8. CDP-DG(18:3(9Z,12Z,15Z)/20:0) + PG(18:0/18:3(6Z,9Z,12Z)) => Cytidine monophosphate + CL(18:0/18:3(6Z,9Z,12Z)/18:3(9Z,12Z,15Z)/20:0); catalyst: Probable cardiolipin synthase (CMP-forming) (crls-1)

Linked pathways
Glycolysis via Dihydroxyacetone phosphate

Proteins
Probable glycerol-3-phosphate dehydrogenase 2 (gpdh-2, P34517); Probable cardiolipin synthase (CMP-forming) (crls-1, O01916); Uncharacterized protein (F13D11.3, Q19388); CDP-diacylglycerol--glycerol-3-phosphate 3-phosphatidyltransferase (pgs-1, Q9BL79); Phosphatidate cytidylyltransferase (cdgs-1, P53439); Putative 1-acyl-sn-glycerol-3-phosphate acyltransferase acl-1 (acl-1, Q93841); Probable glycerol-3-phosphate acyltransferase, mitochondrial (acl-6, Q22949)

Metabolites
CDP-DG(18:0/18:3(6Z,9Z,12Z)); CDP-DG(18:3(9Z,12Z,15Z)/20:0); CL(18:0/18:3(6Z,9Z,12Z)/18:3(9Z,12Z,15Z)/20:0); Coenzyme A; Cytidine monophosphate; Cytidine triphosphate; Dihydroxyacetone phosphate; Glycerol 3-phosphate; Hydrogen Ion; LPA(18:0/0:0); NAD; NADH; PA(18:0/18:3(6Z,9Z,12Z)); PG(18:0/18:3(6Z,9Z,12Z)); PGP(18:0/18:3(6Z,9Z,12Z)); Phosphate; Pyrophosphate; Stearoyl-CoA; Water; gamma-Linolenoyl-CoA